A KEGG organism pathway
Organism: Alteromonas sp. RKMC-009 (Prokaryotes > Bacteria > other Gammaproteobacteria > Alteromonas)
Genes are placed on KEGG's reference pathway by orthology. The organism may not use every step.

[Reaction sequence 1]
Step 1: Acetyl-CoA + Oxaloacetate <=> Citrate. Citrate + CoA <=> Acetyl-CoA + H2O + Oxaloacetate (R00351, EC 2.3.3.1). Catalysed by citrate synthase: DS731_10410.
Step 2: Citrate <=> cis-Aconitate. Citrate <=> cis-Aconitate + H2O (R01325, EC 4.2.1.3). Catalysed by aconitate hydratase: acnA (DS731_19285); aconitate hydratase 2 / 2-methylisocitrate dehydratase: DS731_08400, acnB (DS731_04180).
Step 3: cis-Aconitate <=> Isocitrate. Isocitrate <=> cis-Aconitate + H2O (R01900, EC 4.2.1.3). Catalysed by aconitate hydratase: acnA; aconitate hydratase 2 / 2-methylisocitrate dehydratase: DS731_08400, acnB.
Step 4: Isocitrate => Glyoxylate. Isocitrate <=> Succinate + Glyoxylate (R00479, EC 4.1.3.1). Catalysed by isocitrate/methylisocitrate lyase: DS731_14805.
Step 5: Acetyl-CoA + Glyoxylate <=> (S)-Malate. (S)-Malate + CoA <=> Acetyl-CoA + H2O + Glyoxylate (R00472, EC 2.3.3.9). Catalysed by malate synthase: DS731_14815.
Step 6: (S)-Malate <=> Oxaloacetate. (S)-Malate + NAD+ <=> Oxaloacetate + NADH + H+ (R00342, EC 1.1.1.37). Catalysed by malate dehydrogenase: mdh (DS731_17885).

[Reaction sequence 2 (genes listed for only part of it)]
Step 1: D-Ribulose 1,5-bisphosphate => 2-Phosphoglycolate + 3-Phospho-D-glycerate. Reaction R03140. No gene is listed for this step.
Step 2: 2-Phosphoglycolate => Glycolate. 2-Phosphoglycolate + H2O <=> Glycolate + Orthophosphate (R01334, EC 3.1.3.18). Catalysed by phosphoglycolate phosphatase: DS731_11930.
Step 3: Glycolate + Oxygen <=> Glyoxylate + Hydrogen peroxide. Reaction R00475. No gene is listed for this step.
Step 4: Hydrogen peroxide => Oxygen. 2 Hydrogen peroxide <=> Oxygen + 2 H2O (R00009, EC 1.11.1.6). Catalysed by catalase: DS731_05305, DS731_19065, DS731_19075.
Step 5: From the product of step 3: Glyoxylate + L-Glutamate => 2-Oxoglutarate + Glycine. Glycine + 2-Oxoglutarate <=> Glyoxylate + L-Glutamate (R00372, EC 2.6.1.44). Catalysed by alanine-glyoxylate transaminase / serine-glyoxylate transaminase / serine-pyruvate transaminase: DS731_10910.
Alternative to step 5: Glyoxylate => Glycine. L-Alanine + Glyoxylate <=> Pyruvate + Glycine (R00369, EC 2.6.1.44). Catalysed by alanine-glyoxylate transaminase / serine-glyoxylate transaminase / serine-pyruvate transaminase: DS731_10910.
Step 6: Glycine => L-Serine. 5,10-Methylenetetrahydrofolate + Glycine + H2O <=> Tetrahydrofolate + L-Serine (R00945, EC 2.1.2.1). Catalysed by glycine hydroxymethyltransferase: DS731_15005, DS731_14175.
Step 7: L-Serine + Glyoxylate <=> Hydroxypyruvate + Glycine (R00588, EC 2.6.1.45). Catalysed by alanine-glyoxylate transaminase / serine-glyoxylate transaminase / serine-pyruvate transaminase: DS731_10910.
Step 8: Hydroxypyruvate => D-Glycerate. D-Glycerate + NAD+ <=> Hydroxypyruvate + NADH + H+ (R01388, EC 1.1.1.29, 1.1.1.81). Catalysed by glycerate dehydrogenase: DS731_21350; glyoxylate/hydroxypyruvate reductase: DS731_12695. Alternatively: D-Glycerate + NADP+ <=> Hydroxypyruvate + NADPH + H+ (R01392, EC 1.1.1.79, 1.1.1.81). Catalysed by glyoxylate/hydroxypyruvate reductase: DS731_12695.
Step 9: D-Glycerate => 3-Phospho-D-glycerate. ATP + D-Glycerate <=> ADP + 3-Phospho-D-glycerate (R01514, EC 2.7.1.31). Catalysed by D-glycerate 3-kinase: DS731_11565.
Step 10: From the product of step 7: Glycine => Ammonia. Glycine + Tetrahydrofolate + NAD+ <=> 5,10-Methylenetetrahydrofolate + Ammonia + CO2 + NADH + H+ (R01221, EC 1.4.1.27). Catalysed by glycine cleavage system P protein (glycine dehydrogenase): gcvP (DS731_15300); dihydrolipoyl dehydrogenase: lpdA (DS731_15445); glycine cleavage system T protein (aminomethyltransferase): gcvT (DS731_15310); glycine cleavage system H protein: gcvH (DS731_15305).

[Further reactions]
Acetyl-CoA => Acetoacetyl-CoA. 2 Acetyl-CoA <=> CoA + Acetoacetyl-CoA (R00238, EC 2.3.1.9). Catalysed by acetyl-CoA C-acetyltransferase: DS731_12150.
Acetoacetyl-CoA => (R)-3-Hydroxybutanoyl-CoA. (R)-3-Hydroxybutanoyl-CoA + NADP+ <=> Acetoacetyl-CoA + NADPH + H+ (R01977, EC 1.1.1.36). Catalysed by acetoacetyl-CoA reductase: phbB (DS731_19150).
Glycolate <=> Glyoxylate. Glycolate + NADP+ <=> Glyoxylate + NADPH + H+ (R00465, EC 1.1.1.79). Catalysed by glyoxylate/hydroxypyruvate reductase: DS731_12695.
Glycolate <=> Glyoxylate. Glycolate + NAD+ <=> Glyoxylate + NADH + H+ (R00717, EC 1.1.1.29). Catalysed by glycerate dehydrogenase: DS731_21350.
L-Glutamate => L-Glutamine. ATP + L-Glutamate + Ammonia <=> ADP + Orthophosphate + L-Glutamine (R00253, EC 6.3.1.2). Catalysed by glutamine synthetase: DS731_16255.
Hydroxypyruvate <=> 2-Hydroxy-3-oxopropanoate (R01394, EC 5.3.1.22). Catalysed by hydroxypyruvate isomerase: DS731_01200, DS731_01205, DS731_19250.
Acetate => Acetyl-CoA. ATP + Acetate + CoA <=> AMP + Diphosphate + Acetyl-CoA (R00235, EC 6.2.1.1). Catalysed by acetyl-CoA synthetase: acs (DS731_18030).
4-Hydroxy-2-oxoglutarate <=> Pyruvate + Glyoxylate (R00470, EC 4.1.3.42). Catalysed by 2-dehydro-3-deoxyphosphogluconate aldolase / (4S)-4-hydroxy-2-oxoglutarate aldolase: DS731_09575, eda (DS731_01835).
N-Formylderivatives => Formate. N-Formyl-L-glutamate + H2O <=> Formate + L-Glutamate (R00525, EC 3.5.1.68). Catalysed by N-formylglutamate deformylase: hutG (DS731_19020).
N-Formylderivatives => Formate. 10-Formyltetrahydrofolate + H2O <=> Formate + Tetrahydrofolate (R00944, EC 3.5.1.10). Catalysed by formyltetrahydrofolate deformylase: purU (DS731_19170).
meso-Tartaric acid <=> 2-Hydroxy-3-oxosuccinate. meso-Tartaric acid + NAD+ <=> 2-Hydroxy-3-oxosuccinate + NADH + H+ (R02545, EC 1.1.1.93). Catalysed by tartrate dehydrogenase/decarboxylase / D-malate dehydrogenase: DS731_12900.
(R,R)-Tartaric acid <=> 2-Hydroxy-3-oxosuccinate. (R,R)-Tartaric acid + NAD+ <=> 2-Hydroxy-3-oxosuccinate + NADH + H+ (R06180, EC 1.1.1.93). Catalysed by tartrate dehydrogenase/decarboxylase / D-malate dehydrogenase: DS731_12900.

The pathway described above: Glyoxylate and dicarboxylate metabolism - Alteromonas sp. RKMC-009
KEGG pathway alr00630
Class: Metabolism > Carbohydrate metabolism

[Modules complete in this genome]
Glyoxylate cycle (M00012)
Glycine cleavage system (M00621)
